A KEGG organism pathway
Organism: Bacillus subtilis QB928 (Prokaryotes > Bacteria > Bacilli > Bacillus)
The steps and any description are KEGG's general ones. This genome's genes are matched to them by orthology.

[Reaction sequence 1 (genes listed for only part of it)]
1) Acetyl-CoA + Oxaloacetate <=> Citrate. Citrate + CoA <=> Acetyl-CoA + H2O + Oxaloacetate (R00351, EC 2.3.3.1, 2.3.3.5). Catalysed by citrate synthase: citA (B657_09440), mmgD (B657_24140); 2-methylcitrate synthase: citZ (B657_29140).
2) Citrate <=> cis-Aconitate. Citrate <=> cis-Aconitate + H2O (R01325, EC 4.2.1.3). Catalysed by aconitate hydratase A / 2-methylisocitrate dehydratase: citB (B657_18000).
3) cis-Aconitate <=> Isocitrate. Isocitrate <=> cis-Aconitate + H2O (R01900, EC 4.2.1.3). Catalysed by aconitate hydratase A / 2-methylisocitrate dehydratase: citB.
4) Isocitrate => Glyoxylate. Reaction R00479. No gene is listed for this step.
5) Acetyl-CoA + Glyoxylate => (S)-Malate. Reaction R00472 or R00473 then R10612. No gene is listed for this step.
6) (S)-Malate <=> Oxaloacetate. (S)-Malate + NAD+ <=> Oxaloacetate + NADH + H+ (R00342, EC 1.1.1.37). Catalysed by malate dehydrogenase: mdh (B657_29120).

[Further reactions]
  Acetyl-CoA => Acetoacetyl-CoA. 2 Acetyl-CoA <=> CoA + Acetoacetyl-CoA (R00238, EC 2.3.1.9). Catalysed by acetyl-CoA C-acetyltransferase: yhfS (B657_10350), mmgA (B657_24170).
  (2S)-Ethylmalonyl-CoA <=> (2R)-Ethylmalonyl-CoA (R09979, EC 5.1.99.1). Catalysed by methylmalonyl-CoA/ethylmalonyl-CoA epimerase: yqjC (B657_23930).
  Propanoyl-CoA => (S)-Methylmalonyl-CoA. ATP + Propanoyl-CoA + HCO3- <=> ADP + Orthophosphate + (S)-Methylmalonyl-CoA (R01859, EC 6.4.1.3). Catalysed by propionyl-CoA carboxylase beta subunit: yqjD (B657_23920).
  (S)-Methylmalonyl-CoA => (R)-Methylmalonyl-CoA. (R)-Methylmalonyl-CoA <=> (S)-Methylmalonyl-CoA (R02765, EC 5.1.99.1). Catalysed by methylmalonyl-CoA/ethylmalonyl-CoA epimerase: yqjC.
  Glycolate + Oxygen <=> Glyoxylate + Hydrogen peroxide (R00475, EC 1.1.3.15). Catalysed by glycolate dehydrogenase FAD-linked subunit: glcD (B657_28680); glycolate dehydrogenase iron-sulfur subunit: glcF (B657_28690).
  Hydrogen peroxide => Oxygen. 2 Hydrogen peroxide <=> Oxygen + 2 H2O (R00009, EC 1.11.1.6). Catalysed by catalase: katA (B657_08820), katX (B657_38630), katE (B657_39050).
  Glycine => L-Serine. 5,10-Methylenetetrahydrofolate + Glycine + H2O <=> Tetrahydrofolate + L-Serine (R00945, EC 2.1.2.1). Catalysed by glycine hydroxymethyltransferase: glyA (B657_36900).
  Hydroxypyruvate => D-Glycerate. D-Glycerate + NAD+ <=> Hydroxypyruvate + NADH + H+ (R01388, EC 1.1.1.81). Catalysed by glyoxylate/hydroxypyruvate/2-ketogluconate reductase: yvcT (B657_34680).
  Hydroxypyruvate => D-Glycerate. D-Glycerate + NADP+ <=> Hydroxypyruvate + NADPH + H+ (R01392, EC 1.1.1.79, 1.1.1.81). Catalysed by glyoxylate/hydroxypyruvate/2-ketogluconate reductase: yvcT.
  Glycine => Ammonia. Glycine + Tetrahydrofolate + NAD+ <=> 5,10-Methylenetetrahydrofolate + Ammonia + CO2 + NADH + H+ (R01221, EC 1.4.1.27). Catalysed by glycine cleavage system P protein (glycine dehydrogenase) subunit 1: gcvPA (B657_24560); glycine cleavage system P protein (glycine dehydrogenase) subunit 2: gcvPB (B657_24550); dihydrolipoyl dehydrogenase: acoL (B657_08090), pdhD (B657_14610), lpdV (B657_24060); glycine cleavage system T protein (aminomethyltransferase): gcvT (B657_24570); glycine cleavage system H protein: yusH (B657_32800).
  Oxalate => Formate. Oxalate <=> Formate + CO2 (R00522, EC 4.1.1.2). Catalysed by oxalate decarboxylase: yoaN (B657_18670), oxdC (B657_33240).
  Formate <=> CO2. Formate + NAD+ <=> H+ + CO2 + NADH (R00519, EC 1.17.1.9). Catalysed by formate dehydrogenase major subunit: yjgC (B657_12160), yrhE (B657_27220).
  Glycolate <=> Glyoxylate. Glycolate + NADP+ <=> Glyoxylate + NADPH + H+ (R00465, EC 1.1.1.79). Catalysed by glyoxylate/hydroxypyruvate/2-ketogluconate reductase: yvcT.
  Glycolate => Glyoxylate. Glycolate + Acceptor <=> Glyoxylate + Reduced acceptor (R00476, EC 1.1.99.14). Catalysed by glycolate dehydrogenase FAD-linked subunit: glcD; glycolate dehydrogenase iron-sulfur subunit: glcF.
  L-Glutamate => L-Glutamine. ATP + L-Glutamate + Ammonia <=> ADP + Orthophosphate + L-Glutamine (R00253, EC 6.3.1.2). Catalysed by glutamine synthetase: glnA (B657_17460).
  D-Glycerate => 2-Phospho-D-glycerate. D-Glycerate + ATP <=> 2-Phospho-D-glycerate + ADP (R08572, EC 2.7.1.165). Catalysed by glycerate 2-kinase: glxK (B657_40040).
  Acetate => Acetyl-CoA. ATP + Acetate + CoA <=> AMP + Diphosphate + Acetyl-CoA (R00235, EC 6.2.1.1). Catalysed by acetyl-CoA synthetase: ytcI (B657_29560), acsA (B657_29680).
  4-Hydroxy-2-oxoglutarate <=> Pyruvate + Glyoxylate (R00470, EC 4.1.3.42). Catalysed by 2-dehydro-3-deoxyphosphogluconate aldolase / (4S)-4-hydroxy-2-oxoglutarate aldolase: kdgA (B657_22100).
  N-Formylderivatives => Formate. 10-Formyltetrahydrofolate + H2O <=> Formate + Tetrahydrofolate (R00944, EC 3.5.1.10). Catalysed by formyltetrahydrofolate deformylase: purU (B657_13110).
  meso-Tartaric acid <=> 2-Hydroxy-3-oxosuccinate. meso-Tartaric acid + NAD+ <=> 2-Hydroxy-3-oxosuccinate + NADH + H+ (R02545, EC 1.1.1.93). Catalysed by tartrate dehydrogenase/decarboxylase / D-malate dehydrogenase: ycsA (B657_04000).
  (R,R)-Tartaric acid <=> 2-Hydroxy-3-oxosuccinate. (R,R)-Tartaric acid + NAD+ <=> 2-Hydroxy-3-oxosuccinate + NADH + H+ (R06180, EC 1.1.1.93). Catalysed by tartrate dehydrogenase/decarboxylase / D-malate dehydrogenase: ycsA.

This pathway is Glyoxylate and dicarboxylate metabolism - Bacillus subtilis QB928.
KEGG pathway bsq00630
Class: Metabolism > Carbohydrate metabolism

[Modules complete in this genome]
  Glycine cleavage system (M00621)
